Glucosinolate biosynthesis in Haemophilus influenzae F3047
Subsystem of Path2Models BMID000000141952, a genome-scale metabolic model of Haemophilus influenzae F3047. It holds 3 reactions and 3 genes.
The model assigns no subsystems; reactions are grouped by the KEGG pathway of their KEGG reaction, so a group may be only a fragment of its pathway. Arrows are two-way because the pipeline did not curate directions.

1. L-Valine:2-oxoglutarate aminotransferase (MNXR32586_i), EC 2.6.1.42, 2.6.1.6
   3-methyl-2-oxobutanoate + L-glutamate <-> L-valine zwitterion + 2-oxoglutarate  (intracellular)
   Genes: HICON_01040 or HICON_11890 or MetaCyc_GJ9O_1715_MONOMER

2. L-Isoleucine:2-oxoglutarate aminotransferase (MNXR31743_i), EC 2.6.1.42, 2.6.1.67
   2-oxoglutarate + L-isoleucine zwitterion <-> (S)-3-methyl-2-oxovalerate + L-glutamate  (intracellular)
   Genes: HICON_01040 or MetaCyc_GJ9O_1715_MONOMER

3. L-Leucine:2-oxoglutarate aminotransferase (MNXR31792_i), EC 2.6.1.42, 2.6.1.6, 2.6.1.67
   4-methyl-2-oxopentanoate + L-glutamate <-> L-leucine zwitterion + 2-oxoglutarate  (intracellular)
   Genes: HICON_01040 or MetaCyc_GJ9O_1715_MONOMER